De Novo Triacylglycerol Biosynthesis TG(a-21:0/a-15:0/a-15:0) (SMP0038284, PW039188)

Organism: Homo sapiens
Category: Metabolic

Summary
A triglyceride (TG, triacylglycerol, TAG, or triacylglyceride) is an ester derived from glycerol and three fatty acids. Triglycerides are the main constituents of body fat in humans and other animals, as well as vegetable fat. They are also present in the blood to enable the bidirectional transference of adipose fat and blood glucose from the liver, and are a major component of human skin oils. (Wikipedia) De novo biosynthesis of triglycerides is also known as the phosphatidic acid pathway, and it is mainly associated with the liver and adipose tissue. All membrane-localized enzymes are coloured dark green in the image. First, dihydroxyacetone phosphate (or glycerone phosphate) from glycolysis is used by the cytosolic enzyme glycerol-3-phosphate dehydrogenase [NAD(+)] to synthesize sn-glycerol 3-phosphate. Second, the mitochondrial outer membrane enzyme glycerol-3-phosphate acyltransferase esterifies an acyl-group to the sn-1 position of sn-glycerol 3-phosphate to form 1-acyl-sn-glycerol 3-phosphate (lysophosphatidic acid or LPA). The next three steps are localized to the endoplasmic reticulum membrane. The enzyme 1-acyl-sn-glycerol-3-phosphate acyltransferase converts LPA into phosphatidic acid (1,2-diacyl-sn-glycerol 3-phosphate) by esterifying an acyl-group to the sn-2 position of the glycerol backbone. Next, magnesium-dependent phosphatidate phosphatase catalyzes the conversion of phosphatidic acid into diacylglycerol. Last, the enzyme diacylglycerol O-acyltransferase synthesizes triacylglycerol from diacylglycerol and a fatty acyl-CoA.

Reactions and transport
1. NADH + Dihydroxyacetone phosphate + Hydrogen Ion => NAD + Glycerol 3-phosphate; catalysed by Glycerol-3-phosphate dehydrogenase [NAD(+)], cytoplasmic (GPD1)
2. Anteisoheneicosanoyl-CoA + Glycerol 3-phosphate => Coenzyme A + LPA(a-21:0/0:0); catalysed by Glycerol-3-phosphate acyltransferase 1, mitochondrial (GPAM)
3. Anteisopentadecanoyl-CoA + LPA(a-21:0/0:0) => Coenzyme A + PA(a-21:0/a-15:0); catalysed by 1-acyl-sn-glycerol-3-phosphate acyltransferase alpha (AGPAT1)
4. Water + PA(a-21:0/a-15:0) => DG(a-21:0/a-15:0/0:0) + Phosphate; catalysed by Phosphatidate phosphatase LPIN1 (LPIN1)
5. DG(a-21:0/a-15:0/0:0) + Anteisopentadecanoyl-CoA => Coenzyme A + TG(a-21:0/a-15:0/a-15:0); catalysed by Diacylglycerol O-acyltransferase 1 (DGAT1)

Linked pathways
Glycolysis via Dihydroxyacetone phosphate

Proteins
Glycerol-3-phosphate acyltransferase 1, mitochondrial (GPAM, Q9HCL2); Glycerol-3-phosphate dehydrogenase [NAD(+)], cytoplasmic (GPD1, P21695); 1-acyl-sn-glycerol-3-phosphate acyltransferase alpha (AGPAT1, Q99943); Diacylglycerol O-acyltransferase 1 (DGAT1, O75907); Phosphatidate phosphatase LPIN1 (LPIN1, Q14693)

Metabolites
Anteisoheneicosanoyl-CoA; Anteisopentadecanoyl-CoA; Coenzyme A; DG(a-21:0/a-15:0/0:0); Dihydroxyacetone phosphate; Glycerol 3-phosphate; Hydrogen Ion; LPA(a-21:0/0:0); NAD; NADH; PA(a-21:0/a-15:0); Phosphate; TG(a-21:0/a-15:0/a-15:0); Water

References
PMID 18238778, PMID 21873652, PMID 16214399, PMID 8944226, PMID 24549054, PMID 7772607, PMID 14702039, PMID 17974005